One subsystem of AGORA2 Escherichia coli C844 97, a genome-scale metabolic model of Escherichia coli C844 97, version 2.01: 4 reactions and 6 genes.

1. Adenine Phosphoribosyltransferase, EC 2.4.2.7, 2.4.2.8
   Adenine + 5-Phospho-alpha-D-ribose 1-diphosphate -> AMP + Diphosphate  (cytosol)
   Genes: WP_000127356.1 or ECC84497_RS10880
   Rhea 16612; KEGG R00190; MetaNetX MNXR95482

2. Guanine Phosphoribosyltransferase, EC 2.4.2.22, 2.4.2.7, 2.4.2.8
   Guanine + 5-Phospho-alpha-D-ribose 1-diphosphate -> GMP + Diphosphate  (cytosol)
   Genes: ECC84497_RS10115 or ECC84497_RS13530
   Rhea 25427; KEGG R01229; MetaNetX MNXR100409

3. Hypoxanthine Phosphoribosyltransferase (Hypoxanthine), EC 2.4.2.8
   Hypoxanthine + 5-Phospho-alpha-D-ribose 1-diphosphate -> IMP + Diphosphate  (cytosol)
   Genes: ECC84497_RS10115
   Rhea 17976; KEGG R01132; MetaNetX MNXR100752

4. uracil phosphoribosyltransferase, EC 2.4.2.9
   5-Phospho-alpha-D-ribose 1-diphosphate + uracil -> Diphosphate + UMP  (cytosol)
   Genes: (WP_001295473.1 or ECC84497_RS11420) and unknown gene
   KEGG R00966; MetaNetX MNXR105142

Genes: WP_000127356.1, ECC84497_RS10880, ECC84497_RS10115, ECC84497_RS13530, WP_001295473.1, ECC84497_RS11420

Subsystem: Nucleotide salvage pathway